Purine metabolism in Haemophilus influenzae
Subsystem of 727.532 (emmamglass/ProbioticsAndWomensHealth), a genome-scale metabolic model of Haemophilus influenzae. It holds 75 reactions and 66 genes.
The model file names no subsystems; reactions are grouped by the subsystem or pathway that their identifiers have in BiGG, VMH, KEGG or MetaCyc, so a group may be only a fragment of its pathway.
The model names genes by KEGG entries, such as gbm:Gbem_1629. These are probably homologs, not this organism's own genes.

reaction | equation | compartment | EC | gene rule | PMID
rxn33490_c: Sulfate Adenylyltransferase | PPi + APS → ATP + Sulfate | cytosol | 2.7.7.4 | gbm:Gbem_1629 or cry:B7495_10305 or ksc:CD178_02331 or vta:A2771 or swp:swp_4057 or nio:NITINOP_1277 | -
rxn38233_c: 3.6.4.9-RXN | H2O + ATP → ADP + Phosphate + H+ | cytosol | 3.6.1.15, 3.6.1.3, 3.6.1.5 | gps:C427_1952 or cad:Curi_c01370 or tbm:BK010_05750 or hit:NTHI0591 or gms:SOIL9_02260 or hiw:NTHI477_01334 or vqi:CCZ37_06415 | -
rxn33193_c: Gtp Diphosphokinase | ATP + GTP ⇌ Guanosine 5'-triphosphate,3'-diphosphate + AMP + 2 H+ | cytosol | 2.7.6.5 | hiw:NTHI477_01025 or hil:HICON_11400 | -
rxn33412_c: Guanosine-5'-Triphosphate,3'-Diphosphate Pyrophosphatase | H2O + Guanosine 5'-triphosphate,3'-diphosphate → Phosphate + H+ + Guanosine 3',5'-bis(diphosphate) | cytosol | 3.6.1.11, 3.6.1.40 | hiw:NTHI477_01792 or cthi:THC_1650 or tav:G4V39_10830 | -
rxn33062_c: Guanosine-3',5'-bis(diphosphate) 3'-pyrophosphohydrolase | Guanosine 3',5'-bis(diphosphate) + H2O → GDP + PPi | cytosol | 3.1.7.2 | hiw:NTHI477_01025 | -
rxn32386_c: Diphosphate 5-Phospho-Alpha-D-Ribosyltransferase | Guanine + PRPP → GMP + PPi + H+ | cytosol | 2.4.2.22, 2.4.2.7, 2.4.2.8 | syf:Synpcc7942_2454 or hin:HI1230 or hit:NTHI0814 or hiw:NTHI477_00584 | -
rxn30908_c: 5'-AMP nucleotidase | H2O + GMP ⇌ Guanosine + Phosphate | cytosol | 3.1.3.5 | hip:CGSHiEE_04680 or vne:CFK40_00060 or hiw:NTHI477_00146 or hit:NTHI0303 or hiw:NTHI477_01798 or bana:BARAN1_0251 | -
rxn32176_c: Guanylate Kinase | ATP + H+ + GMP ⇌ ADP + GDP | cytosol | 2.7.4.8 | hit:NTHI2054 | -
rxn03039_c: 1-(5'-Phosphoribosyl)-5-Amino-4-Imidazolecarboxamide:Pyrophosphate Phosphoribosyltransferase | 5-Amino-4-imidazolecarboxyamide + PRPP → AICAR + PPi + H+ | cytosol | 2.4.2.7 | syf:Synpcc7942_2454 or hin:HI1230 | -
rxn27692_c: 10-Formyltetrahydrofolate:5'-phosphoribosyl-5-amino-4- | 10-Formyltetrahydrofolate + AICAR ⇌ FAICAR + Tetrahydrofolate | cytosol | 2.1.2.3 | hih:NF38_00540 | -
rxn32750_c: Phosphoribosylglycinamide Formyltransferase | 10-Formyltetrahydrofolate + GAR ⇌ H+ + Tetrahydrofolate + N-Formyl-GAR | cytosol | 2.1.2.2 | hip:CGSHiEE_04720 | -
rxn32174_c: Phosphoribosylformylglycinamidine Synthase | H2O + ATP + L-Glutamine + N-Formyl-GAR → ADP + Phosphate + L-Glutamate + H+ + 5'-Phosphoribosylformylglycinamidine | cytosol | 6.3.5.3 | hiw:NTHI477_00956 | -
rxn32851_c: Phosphoribosylformylglycinamidine Cyclo-Ligase | 5'-Phosphoribosylformylglycinamidine + ATP ⇌ AIR + ADP + Phosphate + H+ | cytosol | 6.3.3.1 | hiw:NTHI477_00213 | -
rxn05114_c: 5-Amino-1-(5-Phospho-D-Ribosyl)Imidazole:Carbon-Dioxide Ligase (Adp-Forming) | H2CO3 + ATP + AIR → 5-phosphoribosyl-5-carboxyaminoimidazole + ADP + Phosphate + 2 H+ | cytosol | 6.3.4.18 | hiw:NTHI477_00487 | -
rxn30710_c: IMP 1,2-hydrolase (decyclizing) | FAICAR → H2O + IMP | cytosol | 2.1.2.3, 3.5.4.10 | hih:NF38_00540 | -
rxn27944_c: IMP dehydrogenase | IMP + H2O + NAD ⇌ XMP + NADH + H+ | cytosol | 1.1.1.205 | cbla:CBLAS_0458 or hih:NF38_04285 | -
rxn33762_c: Xanthosine 5'-Phosphate Phosphohydrolase | H2O + XMP → Xanthosine + Phosphate | cytosol | 3.1.3.5 | hip:CGSHiEE_04680 or vne:CFK40_00060 or hiw:NTHI477_00146 or hit:NTHI0303 or hiw:NTHI477_01798 or bana:BARAN1_0251 | -
rxn27919_c: Gmp Synthetase | ATP + NH3 + XMP → PPi + AMP + 3 H+ + GMP | cytosol | 6.3.4.1, 6.3.5.2 | hiw:NTHI477_01262 | -
rxn38134_c: GMP synthase | H2O + ATP + L-Glutamine + XMP → PPi + AMP + L-Glutamate + 3 H+ + GMP | cytosol | 6.3.5.2 | hiw:NTHI477_01262 | -
rxn30907_c: 5'-AMP nucleotidase | H2O + IMP ⇌ Inosine + Phosphate | cytosol | 3.1.3.5, 3.1.3.99 | hip:CGSHiEE_04680 or vne:CFK40_00060 or hiw:NTHI477_00146 or hit:NTHI0303 or hiw:NTHI477_01798 or bana:BARAN1_0251 | -
rxn27686_c: ADENYLOSUCCINATE-SYNTHASE-RXN | GTP + L-Aspartate + IMP → Adenylosuccinate + Phosphate + GDP + 2 H+ | cytosol | 6.3.4.4 | hit:NTHI1407 | -
rxn27708_c: 6-N-(1,2-dicarboxyethyl)AMP AMP-lyase | Adenylosuccinate ⇌ AMP + Fumarate | cytosol | 4.3.2.2 | hiw:NTHI477_01735 or psts:E05_36400 | -
rxn35698_c: 6-N-(1,2-Dicarboxyethyl)Amp Amp-Lyase | SAICAR ⇌ Fumarate + AICAR | cytosol | 4.3.2.2 | hiw:NTHI477_01735 or psts:E05_36400 | -
rxn31973_c: 5'-Nucleotidase | H2O + AMP → Adenosine + Phosphate | cytosol | 3.1.3.5 | hip:CGSHiEE_04680 or vne:CFK40_00060 or hiw:NTHI477_00146 or hit:NTHI0303 or hiw:NTHI477_01798 or bana:BARAN1_0251 | -
rxn30188_c: Purine Nucleoside Phosphorylase | Phosphate + Adenosine ⇌ Adenine + Ribose 1-phosphate | cytosol | 2.4.2.1 | hiq:CGSHiGG_05840 | -
rxn38024_c: ADENPRIBOSYLTRAN-RXN | Adenine + PRPP → PPi + AMP + H+ | cytosol | 2.4.2.7, 2.4.2.8 | syf:Synpcc7942_2454 or hin:HI1230 or hiw:NTHI477_00584 | -
rxn01859_c: Deoxyadenosine:orthophosphate ribosyltransferase | Adenine + deoxyribose-1-phosphate → Phosphate + Deoxyadenosine | cytosol | 2.4.2.1 | hiq:CGSHiGG_05840 | -
rxn01358_c: Inosine:Phosphate Alpha-D-Ribosyltransferase | HYXN + Ribose 1-phosphate → Phosphate + Inosine | cytosol | 2.4.2.1, 2.4.2.15 | hiq:CGSHiGG_05840 | -
rxn33382_c: Xanthosine:Orthophosphate Ribosyltransferase | XAN + Ribose 1-phosphate → Phosphate + Xanthosine | cytosol | 2.4.2.-, 2.4.2.1 | hiq:CGSHiGG_05840 | -
rxn30189_c: Purine Nucleoside Phosphorylase | Guanine + Ribose 1-phosphate → Phosphate + Guanosine | cytosol | 2.4.2.1, 2.4.2.15 | hiq:CGSHiGG_05840 | -
rxn33474_c: 2'-Deoxyadenosine 5'-monophosphate phosphohydrolase | dAMP + H2O → Deoxyadenosine + Phosphate | cytosol | 3.1.3.5 | hip:CGSHiEE_04680 or vne:CFK40_00060 or hiw:NTHI477_00146 or hit:NTHI0303 or hiw:NTHI477_01798 or bana:BARAN1_0251 | -
rxn30429_c: 2'-Deoxyguanosine 5'-diphosphate:oxidized-thioredoxin | GDP + trdrd ⇌ dGDP + H2O + trdox | cytosol | 1.17.4.1 | oat:OAN307_c37770 or hiw:NTHI477_00444 or hiw:NTHI477_00445 | -
rxn33383_c: Dgdp Phosphotransferase | ATP + dGDP ⇌ ADP + dGTP | cytosol | 2.7.4.6 | hip:CGSHiEE_07650 | -
rxn32974_c: 2'-Deoxyguanosine 5'-triphosphate diphosphohydrolase | dGTP + H2O → PPi + 2 H+ + dGMP | cytosol | 3.6.1.-, 3.6.1.19 | hil:HICON_12140 or cst:CLOST_0588 | -
rxn32378_c: 2'-Deoxyguanosine 5'-monophosphate phosphohydrolase | dGMP + H2O → Deoxyguanosine + Phosphate | cytosol | 3.1.3.5 | hip:CGSHiEE_04680 or vne:CFK40_00060 or hiw:NTHI477_00146 or hit:NTHI0303 or hiw:NTHI477_01798 or bana:BARAN1_0251 | -
rxn01352_c: dGTP triphosphohydrolase | H2O + dGTP ⇌ Deoxyguanosine + H+ + Triphosphate | cytosol | 3.1.5.1 | hit:NTHI1825 | -
rxn32939_c: Dgmp Phosphotransferase | ATP + H+ + dGMP ⇌ ADP + dGDP | cytosol | 2.7.4.12, 2.7.4.8 | hit:NTHI2054 | -
rxn35430_c: dATP:pyruvate O2-phosphotransferase | Phosphoenolpyruvate + H+ + dGDP ⇌ Pyruvate + dGTP | cytosol | 2.7.1.40 | hih:NF38_07660 | -
rxn35442_c: GTP:pyruvate 2-O-phosphotransferase | GDP + Phosphoenolpyruvate + H+ ⇌ Pyruvate + GTP | cytosol | 2.7.1.40 | hih:NF38_07660 | -
rxn35439_c: dATP:pyruvate 2-O-phosphotransferase | Phosphoenolpyruvate + H+ + dADP ⇌ Pyruvate + dATP | cytosol | 2.7.1.40 | hih:NF38_07660 | -
rxn31847_c: Dadp Phosphotransferase | ATP + dADP ⇌ ADP + dATP | cytosol | 2.7.4.6 | hip:CGSHiEE_07650 | -
rxn30428_c: 2'-Deoxyadenosine 5'-diphosphate:oxidized-thioredoxin | ADP + trdrd ⇌ dADP + H2O + trdox | cytosol | 1.17.4.1 | oat:OAN307_c37770 or hiw:NTHI477_00444 or hiw:NTHI477_00445 | -
rxn32473_c: Atp:Damp Phosphotransferase | ATP + H+ + dAMP ⇌ ADP + dADP | cytosol | 2.7.4.11, 2.7.4.3 | hin:HI0349 | -
rxn01446_c: Deoxyguanosine:orthophosphate ribosyltransferase | deoxyribose-1-phosphate + Guanine → Phosphate + Deoxyguanosine | cytosol | 2.4.2.1, 2.4.2.4 | hiq:CGSHiGG_05840 | -
rxn01985_c: Deoxyinosine:orthophosphate ribosyltransferase | HYXN + deoxyribose-1-phosphate → Deoxyinosine + Phosphate | cytosol | 2.4.2.1, 2.4.2.4 | hiq:CGSHiGG_05840 | -
rxn01962_c: XTP pyrophosphohydrolase | XTP + H2O → PPi + 2 H+ + XMP | cytosol | 3.6.1.-, 3.6.1.19, 3.6.1.66 | hil:HICON_12140 or cst:CLOST_0588 | -
rxn33568_c: GTP diphosphohydrolase (diphosphate-forming) | H2O + GTP → PPi + 2 H+ + GMP | cytosol | 3.6.1.19, 3.6.1.8 | hil:HICON_12140 or cst:CLOST_0588 or hit:NTHI0591 | -
rxn19339_c: 2',3'-Cyclic GMP 3'-nucleotidohydrolase | 2',3'-Cyclic GMP + H2O ⇌ Gp + H+ | cytosol | 3.1.4.16 | vne:CFK40_00060 or hiw:NTHI477_01694 | -
rxn17765_c: 3'-nucleotidase (GMP) | H2O + Gp → Phosphate + Guanosine | cytosol | 3.1.3.6 | vne:CFK40_00060 or hiw:NTHI477_01694 | -
rxn19338_c: 2',3'-Cyclic AMP 3'-nucleotidohydrolase | 2',3'-Cyclic AMP + H2O ⇌ 3'-AMP + H+ | cytosol | 3.1.4.16 | vne:CFK40_00060 or hiw:NTHI477_01694 | -
rxn17763_c: 3'-Adenosine monophosphate phosphohydrolase | H2O + 3'-AMP → Phosphate + Adenosine | cytosol | 3.1.3.6 | vne:CFK40_00060 or hiw:NTHI477_01694 | -
rxn28100_c: Glutamine Ribosylpyrophosphate 5-Phosphate Amidotransferase | H2O + L-Glutamine + PRPP → 5-Phosphoribosylamine + PPi + L-Glutamate + H+ | cytosol | 2.4.2.14 | tsa:AciPR4_3811 or hiw:NTHI477_00531 | -
rxn27916_c: Phosphoribosylglycinamide Synthetase | ATP + Glycine + 5-Phosphoribosylamine → ADP + Phosphate + H+ + GAR | cytosol | 6.3.4.13 | hit:NTHI1052 | -
rxn05115_c: 5-carboxyamino-1-(5-phospho-D-ribosyl)imidazole carboxymutase | 5'-Phosphoribosyl-4-carboxy-5-aminoimidazole → H+ + 5-phosphoribosyl-5-carboxyaminoimidazole | cytosol | 5.4.99.18 | hit:NTHI1425 | -
rxn27688_c: Adenylylsulfate Kinase | ATP + APS ⇌ ADP + 3-phosphoadenylylsulfate + H+ | cytosol | 2.7.1.25 | ksc:CD178_02331 or nio:NITINOP_1277 | -
rxn33573_c: ATP:IDP phosphotransferase | ATP + IDP ⇌ ADP + ITP | cytosol | 2.7.4.6 | hip:CGSHiEE_07650 | -
rxn32148_c: Inosine 5'-triphosphate pyrophosphohydrolase | ITP + H2O → PPi + 2 H+ + IMP | cytosol | 3.6.1.-, 3.6.1.19, 3.6.1.8 | hil:HICON_12140 or cst:CLOST_0588 or hit:NTHI0591 | -
rxn14393_c: ATP:ADP phosphatransferase | → | several | - | hip:CGSHiEE_07650 | - Closed in the default model.
rxn33024_c: Gdp Phosphotransferase | ATP + GDP ⇌ ADP + GTP | cytosol | 2.7.4.6 | hip:CGSHiEE_07650 | -
rxn02517_c: Atp:Didp Phosphotransferase | dIDP + ATP ⇌ dITP + ADP | cytosol | 2.7.4.6 | hip:CGSHiEE_07650 | -
rxn02518_c: 2'-Deoxyinosine-5'-triphosphate pyrophosphohydrolase | dITP + H2O → dIMP + PPi + 2 H+ | cytosol | 3.6.1.-, 3.6.1.19 | hil:HICON_12140 or cst:CLOST_0588 | -
rxn33365_c: Xmp:Pyrophosphate Phosphoribosyltransferase | PRPP + XAN → PPi + H+ + XMP | cytosol | 2.4.2.22, 2.4.2.8 | hit:NTHI0814 or hiw:NTHI477_00584 | -
rxn27685_c: Adenylokinase | ATP + AMP + H+ ⇌ 2 ADP | cytosol | 2.7.4.3 | hin:HI0349 | -
rxn33891_c: ATP Pyrophosphatase | H2O + ATP → PPi + AMP + 2 H+ | cytosol | 3.6.1.8 | hit:NTHI0591 | -
rxn32969_c: Hypoxanthine Phosphoribosyltransferase | PRPP + HYXN → PPi + H+ + IMP | cytosol | 2.4.2.8 | hiw:NTHI477_00584 | -
rxn35429_c: Adenylate Cyclase, Nucleus | ATP → PPi + H+ + cAMP | cytosol | 4.6.1.1 | oni:Osc7112_5017 or lfs:HFV01_24045 or rhl:LPU83_pLPU83d0820 or hiw:NTHI477_01010 | -
rxn35432_c: Adenosine 3',5'-Phosphate 5'-Nucleotidohydrolase, Nucleus | cAMP + H2O → AMP + H+ | cytosol | 3.1.4.17, 3.1.4.53 | hiw:NTHI477_01513 | -
rxn35443_c: Guanylate Cyclase, Nucleus | GTP → cGMP + PPi + H+ | cytosol | 4.6.1.1, 4.6.1.2 | oni:Osc7112_5017 or lfs:HFV01_24045 or rhl:LPU83_pLPU83d0820 or hiw:NTHI477_01010 | -
rxn16356_c: Urate,Nadh:Oxygen Oxidoreductase (5-Hydroxyisourate Forming) | Urate + NADH + O2 + H+ → 5-Hydroxyisourate + H2O + NAD | cytosol | 1.14.13.113 | kgy:EHF36_08190 | -
rxn37674_c: ATP:carbamate phosphotransferase | ADP + 2 H+ + Carbamoylphosphate → ATP + CO2 + NH3 | cytosol | 2.7.2.2 | hit:NTHI0734 | -
rxn28560_c: Adp-Ribose Pyrophosphatase | ADPribose + H2O → AMP + 2 H+ + ribose-5-phosphate | cytosol | 3.6.1.-, 3.6.1.13, 3.6.1.21 | hiw:NTHI477_01512 | -
rxn35431_c: APS:ATP adenylyltransferase | ATP + APS → AppppA + Sulfate + H+ | cytosol | 2.7.7.53 | pfi:PFC_04760 | -
rxn35438_c: Bis(5'-Nucleosyl)-Tetraphosphatase (Symmetrical) | H2O + AppppA ⇌ 2 ADP | cytosol | 3.6.1.41 | hiw:NTHI477_01663 | -
rxn35428_c: ADP:ATP adenylyltransferase | ATP + ADP → Phosphate + H+ + AppppA | cytosol | 2.7.7.53 | pfi:PFC_04760 | -
rxn37546_c: Phosphoribosylaminoimidazole-Succinocarboxamide Synthetase | ATP + L-Aspartate + 5'-Phosphoribosyl-4-carboxy-5-aminoimidazole → ADP + Phosphate + 2 H+ + SAICAR | cytosol | 6.3.2.6 | hih:NF38_05605 | -